Organism: Mus musculus
Category: Metabolic

## Summary
A triglyceride (TG, triacylglycerol, TAG, or triacylglyceride) is an ester derived from glycerol and three fatty acids. Triglycerides are the main constituents of body fat in humans and other animals, as well as vegetable fat. They are also present in the blood to enable the bidirectional transference of adipose fat and blood glucose from the liver, and are a major component of human skin oils (Wikipedia). De novo biosynthesis of triglycerides is also known as the phosphatidic acid pathway, and it is mainly associated with the liver and adipose tissue. All membrane-localized enzymes are coloured dark green in the image. First, dihydroxyacetone phosphate (or glycerone phosphate) from glycolysis is used by the cytosolic enzyme glycerol-3-phosphate dehydrogenase [NAD(+)] to synthesize sn-glycerol 3-phosphate. Second, the mitochondrial outer membrane enzyme glycerol-3-phosphate acyltransferase esterifies an acyl-group to the sn-1 position of sn-glycerol 3-phosphate to form 1-acyl-sn-glycerol 3-phosphate (lysophosphatidic acid or LPA). The next three steps are localized to the endoplasmic reticulum membrane. The enzyme 1-acyl-sn-glycerol-3-phosphate acyltransferase converts LPA into phosphatidic acid (1,2-diacyl-sn-glycerol 3-phosphate) by esterifying an acyl-group to the sn-2 position of the glycerol backbone. Next, magnesium-dependent phosphatidate phosphatase catalyzes the conversion of phosphatidic acid into diacylglycerol. Last, the enzyme diacylglycerol O-acyltransferase synthesizes triacylglycerol from diacylglycerol and a fatty acyl-CoA.

## Steps
1. NADH + Dihydroxyacetone phosphate + Hydrogen Ion => NAD + Glycerol 3-phosphate; enzyme: Glycerol-3-phosphate dehydrogenase [NAD(+)], cytoplasmic (Gpd1)
2. Isoheneicosanoyl-CoA + Glycerol 3-phosphate => Coenzyme A + LPA(i-21:0/0:0); enzyme: Glycerol-3-phosphate acyltransferase 1, mitochondrial (Gpam)
3. Transport: LPA(i-21:0/0:0) [Mitochondrial Outer Membrane] => LPA(i-21:0/0:0) [Endoplasmic Reticulum Membrane]
4. Heptadecanoyl-CoA + LPA(i-21:0/0:0) => Coenzyme A + PA(i-21:0/17:0); enzyme: 1-acyl-sn-glycerol-3-phosphate acyltransferase beta (Agpat2)
5. Water + PA(i-21:0/17:0) => DG(i-21:0/17:0/0:0) + Phosphate; enzyme: Phosphatidate phosphatase LPIN1 (Lpin1)
6. DG(i-21:0/17:0/0:0) + Stearoyl-CoA => Coenzyme A + TG(i-21:0/17:0/18:0); enzyme: Diacylglycerol O-acyltransferase 1 (Dgat1)

## Linked pathways
Glycolysis via Dihydroxyacetone phosphate

## Proteins
Diacylglycerol O-acyltransferase 1 (Dgat1, Q9Z2A7); Glycerol-3-phosphate acyltransferase 1, mitochondrial (Gpam, Q61586); Phosphatidate phosphatase LPIN1 (Lpin1, Q91ZP3); 1-acyl-sn-glycerol-3-phosphate acyltransferase beta (Agpat2, Q8K3K7); Glycerol-3-phosphate dehydrogenase [NAD(+)], cytoplasmic (Gpd1, P13707)

## Metabolites
Coenzyme A; DG(i-21:0/17:0/0:0); Dihydroxyacetone phosphate; Glycerol 3-phosphate; Heptadecanoyl-CoA; Hydrogen Ion; Isoheneicosanoyl-CoA; LPA(i-21:0/0:0); NAD; NADH; PA(i-21:0/17:0); Phosphate; Stearoyl-CoA; TG(i-21:0/17:0/18:0); Water

Pathway: De Novo Triacylglycerol Biosynthesis TG(i-21:0/17:0/18:0) (SMP0104050, PW105090)